C_beijerinckii_13821 (DriesClose/Validation-PaRMMoSaHN): L-lysine biosynthesis III
Organism: an organism or community that the file does not name
6 reactions and 8 genes.

1. meso-2,6-diaminoheptanedioate carboxy-lyase (L-lysine-forming) (rxn00313_c0), EC 4.1.1.20
   H+ + meso-2,6-Diaminopimelate -> CO2 + L-Lysine  (cytosol)
   Genes: EGBHEG_07155
   KEGG R00451; MetaNetX MNXR97141

2. ATP:L-aspartate 4-phosphotransferase (rxn00337_c0), EC 2.7.2.4
   ATP + L-Aspartate <-> ADP + 4-Phospho-L-aspartate  (cytosol)
   Genes: EGBHEG_19725
   KEGG R00480; MetaNetX MNXR96085

3. L-Aspartate-4-semialdehyde:NADP+ oxidoreductase (phosphorylating) (rxn01643_c0), EC 1.2.1.11
   Phosphate + NADP + L-Aspartate4-semialdehyde <-> H+ + NADPH + 4-Phospho-L-aspartate  (cytosol)
   Genes: EGBHEG_00225 or EGBHEG_25425
   KEGG R02291; MetaNetX MNXR96039

4. L-Aspartate-4-semialdehyde hydro-lyase (adding pyruvate and cyclizing) (rxn01644_c0), EC 4.3.3.7, 4.2.1.52
   Pyruvate + L-Aspartate4-semialdehyde -> H2O + H+ + (2S,4S)-4-Hydroxy-2,3,4,5-tetrahydrodipicolinate  (cytosol)
   Genes: EGBHEG_00220 or EGBHEG_06380 or EGBHEG_07210

5. 2,3,4,5-Tetrahydrodipicolinate:NAD+ oxidoreductase (rxn02928_c0), EC 1.17.1.8, 1.3.1.26
   H+ + NADH + (2S,4S)-4-Hydroxy-2,3,4,5-tetrahydrodipicolinate -> H2O + NAD + tetrahydrodipicolinate  (cytosol)
   Genes: EGBHEG_00215

6. 2,3,4,5-Tetrahydrodipicolinate:NADP+ oxidoreductase (rxn02929_c0), EC 1.17.1.8, 1.3.1.26
   H+ + NADPH + (2S,4S)-4-Hydroxy-2,3,4,5-tetrahydrodipicolinate -> H2O + NADP + tetrahydrodipicolinate  (cytosol)
   Genes: EGBHEG_00215